2702.523 (emmamglass/bacterialvaginosis_interactions): Methane metabolism
Organism: Gardnerella vaginalis
3 reactions and 3 genes.
The model file names no subsystems; reactions are grouped by the subsystem or pathway that their identifiers have in BiGG, VMH, KEGG or MetaCyc, so a group may be only a fragment of its pathway.
Identifiers like gvg:HMPREF0421_21239 are KEGG genes, often of other species, which seem to stand in for this genome's matching genes.

1. D-Arabino-Hex-3-Ulose-6-Phosphate Isomerase (rxn03644_c), EC 5.3.1.27
   D-arabino-6-Phospho-hex-3-ulose <=> D-fructose-6-phosphate  (cytosol)
   Genes: gvg:HMPREF0421_21239

2. carbon-monoxide,water:ferredoxin oxidoreductase (rxn33380_c), EC 1.2.7.4
   CO2 + Reducedferredoxin + 3 H+ <=> CO + Oxidizedferredoxin + H2O  (cytosol)
   Genes: cthm:CFE_0172

3. Fructose-Bisphosphate Aldolase, Putative (rxn31335_c), EC 4.1.2.13
   Glycerone-phosphate + Glyceraldehyde3-phosphate <=> D-fructose-1,6-bisphosphate  (cytosol)
   Genes: gvg:HMPREF0421_20056

Genes: gvg:HMPREF0421_21239, cthm:CFE_0172, gvg:HMPREF0421_20056